Mannan Metabolism in an organism or community that the file does not name
Subsystem of SRR9206388.asm1 (Gibbons-Lab/2021_microbiome_course_data), a genome-scale metabolic model of an organism or community that the file does not name. It holds 7 reactions and 1 gene.
The model file names no subsystems; reactions are grouped by the subsystem or pathway that their identifiers have in BiGG, VMH, KEGG or MetaCyc, so a group may be only a fragment of its pathway.

- Galactomannan(n=4 repeat units mannose, alpha-1,4 man) + 3 H2O -> D-Galactose + 3 D-Mannose in the cytosol. Hydrolysis of galactomannan, encoded by k141_7_18.
- Galactomannan(n=6 repeat units mannose, alpha-1,4 man) + 5 H2O -> 2 D-Galactose + 4 D-Mannose in the cytosol. Hydrolysis of galactomannan, encoded by k141_7_18.
- Glucomannan (n=4 repeat units, glc beta-1,4 man) + 3 H2O -> D-Glucose + 3 D-Mannose in the cytosol. Hydrolysis of glucomannan, encoded by k141_7_18.
- Glucomannan (n=6 repeat units, glc beta-1,4 man) + 5 H2O -> 2 D-Glucose + 4 D-Mannose in the cytosol. Hydrolysis of glucomannan, encoded by k141_7_18.
- H2O + Mannotetraose -> D-Mannose + Mannotriose (beta-1,4) in the cytosol. Mannase, encoded by k141_7_18.
- H2O + Mannotriose (beta-1,4) -> D-Mannose + Mannobiose (beta-1,4) in the cytosol. Mannase, encoded by k141_7_18.
- H2O + Mannobiose (beta-1,4) -> 2 D-Mannose in the cytosol. Mannase, encoded by k141_7_18.